Cofactor and Prosthetic Group Biosynthesis in Corynebacterium glutamicum ATCC 13032
Subsystem of iCW773R (tibbdc/ECMpy), a genome-scale metabolic model of Corynebacterium glutamicum ATCC 13032. It holds 92 reactions and 80 genes.
The model file names no subsystems; reactions are grouped by the subsystem or pathway that their identifiers have in BiGG, VMH, KEGG or MetaCyc, so a group may be only a fragment of its pathway.

1. 4-amino-4-deoxychorismate synthase (ADCS), EC 2.6.1.85
   chorismate + L-Glutamine → 4-amino-4-deoxychorismate + L-Glutamate  (cytosol)
   Genes: pabB

2. 4-aminobenzoate synthase (ADCL), EC 4.1.3.38
   4-amino-4-deoxychorismate → 4-Aminobenzoate + H+ + Pyruvate  (cytosol)
   Genes: CGL_RS12880

3. 1-deoxy-D-xylulose 5-phosphate synthase (DXPS), EC 2.2.1.7
   Glyceraldehyde 3-phosphate + H+ + Pyruvate → CO2 + 1-deoxy-D-xylulose 5-phosphate  (cytosol)
   Genes: dxs

4. 1-deoxy-D-xylulose reductoisomerase (DXPRIi), EC 1.1.1.267
   1-deoxy-D-xylulose 5-phosphate + H+ + Nicotinamide adenine dinucleotide phosphate - reduced → 2-C-methyl-D-erythritol 4-phosphate + Nicotinamide adenine dinucleotide phosphate  (cytosol)
   Genes: dxr

5. 2-C-methyl-D-erythritol 4-phosphate cytidylyltransferase (MEPCT), EC 2.7.7.60
   2-C-methyl-D-erythritol 4-phosphate + CTP + H+ → 4-(cytidine 5'-diphospho)-2-C-methyl-D-erythritol + Diphosphate  (cytosol)
   Genes: ispD

6. 4-(cytidine 5'-diphospho)-2-C-methyl-D-erythritol kinase (CDPMEK), EC 2.7.1.148
   4-(cytidine 5'-diphospho)-2-C-methyl-D-erythritol + ATP → 2-phospho-4-(cytidine 5'-diphospho)-2-C-methyl-D-erythritol + ADP + H+  (cytosol)
   Genes: CGL_RS04565

7. 2-C-methyl-D-erythritol 2,4-cyclodiphosphate synthase (MECDPS), EC 4.6.1.12
   2-phospho-4-(cytidine 5'-diphospho)-2-C-methyl-D-erythritol → 2-C-methyl-D-erythritol 2,4-cyclodiphosphate + CMP  (cytosol)
   Genes: ispF

8. 2C-methyl-D-erythritol 2,4 cyclodiphosphate dehydratase (MECDPDH2), EC 1.17.7.1
   2-C-methyl-D-erythritol 2,4-cyclodiphosphate + Nicotinamide adenine dinucleotide - reduced → 1-hydroxy-2-methyl-2-(E)-butenyl 4-diphosphate + H2O + Nicotinamide adenine dinucleotide  (cytosol)
   Genes: ispG(Cgl2014)

9. 1-hydroxy-2-methyl-2-(E)-butenyl 4-diphosphate reductase (dmpp) (DMPPS), EC 1.17.7.4
   1-hydroxy-2-methyl-2-(E)-butenyl 4-diphosphate + H+ + Nicotinamide adenine dinucleotide - reduced → Dimethylallyl diphosphate + H2O + Nicotinamide adenine dinucleotide  (cytosol)
   Genes: CGL_RS05120

10. 1-hydroxy-2-methyl-2-(E)-butenyl 4-diphosphate reductase (ipdp) (IPDPS), EC 1.17.7.4
   1-hydroxy-2-methyl-2-(E)-butenyl 4-diphosphate + H+ + Nicotinamide adenine dinucleotide - reduced → H2O + Isopentenyl diphosphate + Nicotinamide adenine dinucleotide  (cytosol)
   Genes: CGL_RS05120

11. isopentenyl-diphosphate D-isomerase (IPDDI), EC 5.3.3.2
   Isopentenyl diphosphate → Dimethylallyl diphosphate  (cytosol)
   Genes: idi

12. Octaprenyl pyrophosphate synthase (OCTDPS), EC 2.5.1.90
   Farnesyl diphosphate + 5 Isopentenyl diphosphate → all-trans-Octaprenyl diphosphate + 5 Diphosphate  (cytosol)
   Genes: CGL_RS02400

13. Undecaprenyl diphosphate synthase (UDCPDPS), EC 2.5.1.31
   Farnesyl diphosphate + 8 Isopentenyl diphosphate → 8 Diphosphate + Undecaprenyl diphosphate  (cytosol)
   Genes: CGL_RS11320

14. dihydrofolate synthase (DHFS), EC 6.3.2.12
   ATP + Dihydropteroate + L-Glutamate → ADP + 7,8-Dihydrofolate + H+ + Phosphate  (cytosol)
   Genes: folC(Cgl2375)

15. dihydrofolate reductase (DHFR), EC 1.5.1.3
   7,8-Dihydrofolate + H+ + Nicotinamide adenine dinucleotide phosphate - reduced → Nicotinamide adenine dinucleotide phosphate + 5,6,7,8-Tetrahydrofolate  (cytosol)
   Genes: CGL_RS04240

16. gamma-glutamylcysteine synthetase (GLUCYS), EC 6.3.2.2
   ATP + L-Cysteine + L-Glutamate → ADP + Gamma-L-Glutamyl-L-cysteine + H+ + Phosphate  (cytosol)
   Genes: CGL_RS13640

17. O-Phospho-4-hydroxy-L-threonine:2-oxoglutarate aminotransferase (OHPBAT), EC 2.6.1.52
   L-Glutamate + 2-Oxo-3-hydroxy-4-phosphobutanoate → 2-Oxoglutarate + O-Phospho-4-hydroxy-L-threonine  (cytosol)
   Genes: serC

18. 2-succinyl-5-enolpyruvyl-6-hydroxy-3-cyclohexene-1-carboxylate synthase (SEPHCHCS), EC 2.2.1.9
   2-Oxoglutarate + H+ + Isochorismate → 2-succinyl-5-enolpyruvyl-6-hydroxy-3-cyclohexene-1-carboxylate + CO2  (cytosol)
   Genes: menD

19. Adenosyl cobinamide kinase (ADOCBIK), EC 2.7.1.156
   Adenosyl cobinamide + ATP → Adenosyl cobinamide phosphate + ADP + H+  (cytosol)
   Genes: CGL_RS10915

20. Adenosyl cobinamide phosphate guanyltransferase (ACBIPGT), EC 2.7.7.62
   Adenosyl cobinamide phosphate + GTP + H+ → Adenosine-GDP-cobinamide + Diphosphate  (cytosol)
   Genes: CGL_RS10915

21. Adenosylcobalamin 5'-phosphate synthase (ADOCBLS), EC 2.7.8.26
   Adenosine-GDP-cobinamide + N1-(alpha-D-ribosyl)-5,6-dimethylbenzimidazole → Adenosylcobalamin + GMP + H+  (cytosol)
   Genes: CGL_RS10925

22. adenosylmethionine-8-amino-7-oxononanoate transaminase (AMAOTr), EC 2.6.1.62
   8-Amino-7-oxononanoate + S-Adenosyl-L-methionine → S-Adenosyl-4-methylthio-2-oxobutanoate + 7,8-Diaminononanoate  (cytosol)
   Genes: CGL_RS12995

23. dethiobiotin synthase (DBTS), EC 6.3.3.3
   ATP + CO2 + 7,8-Diaminononanoate → ADP + Dethiobiotin + 3 H+ + Phosphate  (cytosol)
   Genes: bioD

24. Biotin synthase (BTS4), EC 2.8.1.6
   S-Adenosyl-L-methionine + Dethiobiotin + Sulfur → Biotin + 5'-Deoxyadenosine + H+ + L-Methionine  (cytosol)
   Genes: bioB

25. S-adenosylmethione:2-demthylmenaquinole methyltransferase (menaquinone 8) (AMMQLT8), EC 2.1.1.163
   2-Demethylmenaquinol 8 + S-Adenosyl-L-methionine → S-Adenosyl-L-homocysteine + H+ + Menaquinol 8  (cytosol)
   Genes: CGL_RS02390

26. 4-amino-2-methyl-5-phosphomethylpyrimidine synthetase (AMPMS2), EC 4.1.99.17
   5-amino-1-(5-phospho-D-ribosyl)imidazole + H2O + Nicotinamide adenine dinucleotide → 4-Amino-2-methyl-5-phosphomethylpyrimidine + 2 Formate + 3 H+ + Nicotinamide adenine dinucleotide - reduced  (cytosol)
   Genes: thiC

27. phosphomethylpyrimidine kinase (PMPK), EC 2.7.4.7
   4-Amino-2-methyl-5-phosphomethylpyrimidine + ATP → 2-Methyl-4-amino-5-hydroxymethylpyrimidine diphosphate + ADP  (cytosol)
   Genes: CGL_RS07320

28. 2-Methyl-4-amino-5-hydroxymethylpyrimidine diphosphatase (2MAHMP), EC 3.6.1.-
   2-Methyl-4-amino-5-hydroxymethylpyrimidine diphosphate + H2O → 4-Amino-2-methyl-5-phosphomethylpyrimidine + H+ + Phosphate  (cytosol)
   Genes: CGL_RS05860

29. aspartate 1-decarboxylase (ASP1DC), EC 4.1.1.11
   L-Aspartate + H+ → beta-Alanine + CO2  (cytosol)
   Genes: panD

30. L-aspartate oxidase (ASPO5), EC 1.5.99
   L-Aspartate + Fumarate → H+ + Iminoaspartate + Succinate  (cytosol)

31. quinolinate synthase (QULNS), EC 2.5.1.72
   Dihydroxyacetone phosphate + Iminoaspartate → 2 H2O + Phosphate + Quinolinate  (cytosol)
   Genes: nadA(Cgl1069)

32. nicotinate-nucleotide diphosphorylase (carboxylating) (NNDPR), EC 2.4.2.19
   2 H+ + 5-Phospho-alpha-D-ribose 1-diphosphate + Quinolinate → CO2 + Nicotinate D-ribonucleotide + Diphosphate  (cytosol)
   Genes: nadC

33. Nicotinate-nucleotide dimethylbenzimidazole phosphoribosyltransferase (NNDMBRT), EC 2.4.2.21
   5,6-Dimethylbenzimidazole + Nicotinate D-ribonucleotide → N1-(5-Phospho-alpha-D-ribosyl)-5,6-dimethylbenzimidazole + H+ + Nicotinate  (cytosol)
   Genes: cobT

34. alpha-ribazole 5-phosphate phosphatase (RZ5PP), EC 3.1.3.73
   N1-(5-Phospho-alpha-D-ribosyl)-5,6-dimethylbenzimidazole + H2O → Phosphate + N1-(alpha-D-ribosyl)-5,6-dimethylbenzimidazole  (cytosol)
   Genes: CGL_RS03220

35. nicotinic acid mononucleotide pyrophosphorylase (NAMNPP), EC 2.4.2.11
   ATP + H2O + Nicotinate + 5-Phospho-alpha-D-ribose 1-diphosphate → ADP + Nicotinate D-ribonucleotide + Phosphate + Diphosphate  (cytosol)
   Genes: CGL_RS12515

36. 3,4-Dihydroxy-2-butanone-4-phosphate synthase (DB4PS), EC 4.1.99.12
   D-Ribulose 5-phosphate → 3,4-dihydroxy-2-butanone 4-phosphate + Formate + H+  (cytosol)
   Genes: CGL_RS07975

37. riboflavin synthase (RBFSa), EC 2.5.1.78
   4-(1-D-Ribitylamino)-5-aminouracil + 3,4-dihydroxy-2-butanone 4-phosphate → 6,7-Dimethyl-8-(1-D-ribityl)lumazine + 2 H2O + Phosphate  (cytosol)
   Genes: ribH

38. riboflavin synthase (RBFSb), EC 2.5.1.9
   2 6,7-Dimethyl-8-(1-D-ribityl)lumazine → 4-(1-D-Ribitylamino)-5-aminouracil + Riboflavin  (cytosol)
   Genes: CGL_RS07980

39. riboflavin kinase (RBFK), EC 2.7.1.26
   ATP + Riboflavin → ADP + FMN + H+  (cytosol)
   Genes: CGL_RS09840

40. FMN adenylyltransferase (FMNAT), EC 2.7.7.2
   ATP + FMN + H+ → Flavin adenine dinucleotide oxidized + Diphosphate  (cytosol)
   Genes: CGL_RS09840

41. GDP diphosphokinase (GDPDPK), EC 2.7.6.5
   ATP + GDP → AMP + H+ + Guanosine 3',5'-bis(diphosphate)  (cytosol)
   Genes: CGL_RS05865

42. guanosine-3',5'-bis(diphosphate) 3'-diphosphatase (PPGPPDP), EC 2.7.6.5
   H2O + Guanosine 3',5'-bis(diphosphate) → GDP + Diphosphate  (cytosol)
   Genes: CGL_RS08255

43. glutamyl-tRNA reductase (GLUTRR), EC 1.2.1.70
   L-Glutamyl-tRNA(Glu) + H+ + Nicotinamide adenine dinucleotide phosphate - reduced → L-Glutamate 1-semialdehyde + Nicotinamide adenine dinucleotide phosphate + tRNA (Glu)  (cytosol)
   Genes: CGL_RS01805

44. glutamate-1-semialdehyde aminotransferase (G1SAT), EC 5.4.3.8
   L-Glutamate 1-semialdehyde → 5-Amino-4-oxopentanoate  (cytosol)
   Genes: hemL

45. porphobilinogen synthase (PPBNGS), EC 4.2.1.24
   2 5-Amino-4-oxopentanoate → 2 H2O + H+ + Porphobilinogen  (cytosol)
   Genes: hemB

46. hydroxymethylbilane synthase (HMBS), EC 2.5.1.61
   H2O + 4 Porphobilinogen → Hydroxymethylbilane + 4 Ammonium  (cytosol)
   Genes: hemC

47. uroporphyrinogen-III synthase (UPP3S), EC 4.2.1.75
   Hydroxymethylbilane → H2O + Uroporphyrinogen III  (cytosol)
   Genes: hemD(Cgl0429)

48. uroporphyrinogen decarboxylase (uroporphyrinogen III) (UPPDC1), EC 4.1.1.37
   4 H+ + Uroporphyrinogen III → 4 CO2 + Coproporphyrinogen III  (cytosol)
   Genes: hemE

49. coproporphyrinogen oxidase (O2 required) (CPPPGO), EC 1.3.3.3
   Coproporphyrinogen III + 2 H+ + O2 → 2 CO2 + 2 H2O + Protoporphyrinogen IX  (cytosol)

50. protoporphyrinogen oxidase (aerobic) (PPPGO), EC 1.3.3.4
   1.5 O2 + Protoporphyrinogen IX → 3 H2O + Protoporphyrin  (cytosol)
   Genes: CGL_RS02220

51. Ferrochelatase (FCLT), EC 4.99.1.1
   Fe2+ + Protoporphyrin → 2 H+ + Protoheme  (cytosol)
   Genes: CGL_RS07705 and CGL_RS12960

52. protoporphyrinogen oxidase (anaerobic) (PPPGO3), EC 1.3.3.4
   3 Fumarate + Protoporphyrinogen IX → Protoporphyrin + 3 Succinate  (cytosol)
   Genes: CGL_RS02220

53. Oxygen Independent coproporphyrinogen-III oxidase (CPPPGO2), EC 1.3.98.3
   2 S-Adenosyl-L-methionine + Coproporphyrinogen III → 2 CO2 + 2 5'-Deoxyadenosine + 2 L-Methionine + Protoporphyrinogen IX  (cytosol)
   Genes: hemW(Cgl2292)

54. glutathione oxidoreductase (GTHOr), EC 1.8.1.7
   Oxidized glutathione + H+ + Nicotinamide adenine dinucleotide phosphate - reduced → 2 Reduced glutathione + Nicotinamide adenine dinucleotide phosphate  (cytosol)
   Genes: mtr

55. glutathione hydralase (GTHRDHpp), EC 2.3.2.2
   Reduced glutathione + H2O → Cys-Gly + L-Glutamate  (cytosol)
   Genes: ggt(Cgl0954)

56. GTP cyclohydrolase I (GTPCI), EC 3.5.4.16
   GTP + H2O → 2-Amino-4-hydroxy-6-(erythro-1,2,3-trihydroxypropyl)dihydropteridine triphosphate + Formate + H+  (cytosol)
   Genes: folE(Cgl2695)

57. dihydroneopterin triphosphate 2'-epimerase (DHPTPE), EC 5.1.99.
   2-Amino-4-hydroxy-6-(erythro-1,2,3-trihydroxypropyl)dihydropteridine triphosphate → Dihydromonapterin-triphosphate  (cytosol)
   Genes: folB

58. GTP diphosphokinase (GTPDPK), EC 2.7.6.5
   ATP + GTP → AMP + Guanosine 3'-diphosphate 5'-triphosphate + H+  (cytosol)
   Genes: CGL_RS08255

59. guanosine 3'-diphosphate 5'-triphosphate 3'-diphosphatase (GDPTPDP), EC 3.1.7.2
   Guanosine 3'-diphosphate 5'-triphosphate + H2O → GTP + Diphosphate  (cytosol)
   Genes: CGL_RS06545

60. hydroxyethylthiazole kinase (HETZK), EC 2.7.1.50
   4-Methyl-5-(2-hydroxyethyl)-thiazole + ATP → 4-Methyl-5-(2-phosphoethyl)-thiazole + ADP + H+  (cytosol)
   Genes: thiM

61. 6-hydroxymethyl-dihydropterin pyrophosphokinase (HPPK2), EC 2.7.6.3
   6-hydroxymethyl dihydropterin + ATP → 6-hydroxymethyl-dihydropterin pyrophosphate + AMP + H+  (cytosol)
   Genes: folK

62. isochorismate synthase (ICHORS), EC 5.4.4.2
   chorismate → Isochorismate  (cytosol)
   Genes: CGL_RS06430

63. Lipoate-ATP adenylate transferase (LIPATPT), EC 2.7.7.63, 6.3.1.20
   ATP + Lipoate → Lipoyl-AMP + Diphosphate  (cytosol)
   Genes: lplA(Cgl1074)

64. Lipoyl-adenylate protein ligase (LIPAMPL)
   Lipoyl-AMP → AMP + Lipoate (protein bound)  (cytosol)
   Genes: lplA(Cgl1074)

65. Lipoyl(octanoyl) transferase (LIPOCT), EC 2.3.1.181
   H+ + Octanoyl-ACP (n-C8:0ACP) → acyl carrier protein + Octanoate (protein bound)  (cytosol)
   Genes: lipB

66. Lipoate synthase (LIPOS), EC 2.8.1.8
   [4Fe-4S] iron-sulfur cluster + 2 S-Adenosyl-L-methionine + H+ + Nicotinamide adenine dinucleotide + Octanoate (protein bound) → [2Fe-2S] iron-sulfur cluster + 2 5'-Deoxyadenosine + 2 Fe2+ + Lipoate (protein bound) + 2 L-Methionine + Nicotinamide adenine dinucleotide - reduced  (cytosol)
   Genes: lipA

67. 3-methyl-2-oxobutanoate hydroxymethyltransferase (MOHMT), EC 2.1.2.11
   3-Methyl-2-oxobutanoate + H2O + 5,10-Methylenetetrahydrofolate → 2-Dehydropantoate + 5,6,7,8-Tetrahydrofolate  (cytosol)
   Genes: panB

68. 2-dehydropantoate 2-reductase (DPR), EC 1.1.1.169
   2-Dehydropantoate + H+ + Nicotinamide adenine dinucleotide phosphate - reduced → Nicotinamide adenine dinucleotide phosphate + (R)-Pantoate  (cytosol)
   Genes: CGL_RS05435

69. molybdopterin synthase (MPTS)
   Cyclic pyranopterin monophosphate + Cu2+ + 2 MoaD Protein with thiocarboxylate → 5 H+ + 2 MoaD Protein with carboxylate + Molybdopterin  (cytosol)
   Genes: CGL_RS01095

70. molybdopterin synthase sulfurylase (MPTSS)
   ATP + H+ + MoaD Protein with carboxylate → MoaD Protein with bound AMP + Diphosphate  (cytosol)
   Genes: Cgl0208

71. molybdopterin adenylyltransferase (MPTAT), EC 2.7.7.75
   ATP + H+ + Molybdopterin → Adenylated molybdopterin + Diphosphate  (cytosol)
   Genes: mog(Cgl1191)

72. NAD kinase (NADK), EC 2.7.1.23
   ATP + Nicotinamide adenine dinucleotide → ADP + H+ + Nicotinamide adenine dinucleotide phosphate  (cytosol)
   Genes: nadK(Cgl1413)

73. NAD synthase (nh3) (NADS1), EC 6.3.1.5
   ATP + Deamino-NAD+ + Ammonium → AMP + H+ + Nicotinamide adenine dinucleotide + Diphosphate  (cytosol)
   Genes: nadE

74. nicotinamidase (NNAM), EC 3.5.1.19
   H2O + Nicotinamide → Nicotinate + Ammonium  (cytosol)
   Genes: CGL_RS12350

75. Octanoate non-lipoylated apo domain ligase (OCTNLL)
   ATP + H+ + octanoate (n-C8:0) → AMP + Octanoate (protein bound) + Diphosphate  (cytosol)
   Genes: lplA(Cgl1074)

76. 2-Octaprenyl-6-methoxy-benzoquinol methylase (OMBZLM), EC 2.1.1.201
   2-Octaprenyl-6-methoxy-1,4-benzoquinol + S-Adenosyl-L-methionine → 2-Octaprenyl-3-methyl-6-methoxy- 1,4-benzoquinol + S-Adenosyl-L-homocysteine + H+  (cytosol)
   Genes: CGL_RS02390

77. pantothenate kinase (PNTK), EC 2.7.1.33
   ATP + (R)-Pantothenate → D-4'-Phosphopantothenate + ADP + H+  (cytosol)
   Genes: coaA(Cgl0995)

78. phosphopantothenate-cysteine ligase (PPNCL2), EC 6.3.2.5
   D-4'-Phosphopantothenate + CTP + L-Cysteine → N-((R)-4-Phosphopantothenoyl)-L-cysteine + CMP + H+ + Diphosphate  (cytosol)
   Genes: coaBC

79. phosphopantothenoylcysteine decarboxylase (PPCDC), EC 4.1.1.36
   N-((R)-4-Phosphopantothenoyl)-L-cysteine + H+ → CO2 + Pantetheine 4'-phosphate  (cytosol)
   Genes: coaBC

80. pantetheine-phosphate adenylyltransferase (PTPATi), EC 2.7.7.3
   ATP + H+ + Pantetheine 4'-phosphate → Dephospho-CoA + Diphosphate  (cytosol)
   Genes: coaD

81. dephospho-CoA kinase (DPCOAK), EC 2.7.1.24
   ATP + Dephospho-CoA → ADP + Coenzyme A + H+  (cytosol)
   Genes: coaE

82. pyridoxamine kinase (PYDAMK), EC 2.7.1.35
   ATP + Pyridoxamine → ADP + H+ + Pyridoxamine 5'-phosphate  (cytosol)
   Genes: CGL_RS04575 and thiD

83. pyridoxal kinase (PYDXK), EC 2.7.1.35
   ATP + Pyridoxal → ADP + H+ + Pyridoxal 5'-phosphate  (cytosol)
   Genes: CGL_RS04575 and thiD

84. D-alanine transaminase (ALATA_D2), EC 2.1.2.1
   D-Alanine + Pyridoxal 5'-phosphate → Pyridoxamine 5'-phosphate + Pyruvate  (cytosol)
   Genes: glyA

85. alanine transaminase (ALATA_L2), EC 2.1.2.1
   L-Alanine + Pyridoxal 5'-phosphate → Pyridoxamine 5'-phosphate + Pyruvate  (cytosol)
   Genes: glyA

86. pyridoxine kinase (PYDXNK), EC 2.7.1.35
   ATP + Pyridoxine → ADP + H+ + Pyridoxine 5'-phosphate  (cytosol)
   Genes: CGL_RS04575 and thiD

87. o-succinylbenzoate-CoA ligase (SUCBZL), EC 6.2.1.26
   ATP + Coenzyme A + o-Succinylbenzoate → AMP + Diphosphate + O-Succinylbenzoyl-CoA  (cytosol)
   Genes: menE(Cgl0450)

88. 1,4-dihydroxy-2-napthoyl-CoA synthase (DHNCOAS), EC 4.1.3.36
   H+ + O-Succinylbenzoyl-CoA → 1,4-dihydroxy-2-napthoyl-CoA + H2O  (cytosol)
   Genes: cg2548

89. 1,4-dihydroxy-2-napthoyl-CoA thioesterase (DHNCOAT)
   1,4-dihydroxy-2-napthoyl-CoA + H2O → Coenzyme A + 1,4-Dihydroxy-2-naphthoate + H+  (cytosol)
   Genes: CGL_RS08305

90. naphthoate synthase (NPHS), EC 4.1.3.36
   O-Succinylbenzoyl-CoA → Coenzyme A + 1,4-Dihydroxy-2-naphthoate  (cytosol)
   Genes: CGL_RS02350

91. thiamine-phosphate kinase (TMPK), EC 2.7.4.16
   ATP + Thiamin monophosphate → ADP + Thiamin diphosphate  (cytosol)
   Genes: thiL(Cgl1323)

92. tyrosine lyase (TYRL), EC 2.8.1.10
   S-Adenosyl-L-methionine + Nicotinamide adenine dinucleotide phosphate - reduced + L-Tyrosine → P-Cresol + 5'-Deoxyadenosine + Dehydroglycine + H+ + L-Methionine + Nicotinamide adenine dinucleotide phosphate  (cytosol)
   Genes: CGL_RS10145

Genes: CGL_RS05860, CGL_RS10915, CGL_RS12880, pabB, CGL_RS10925, glyA, CGL_RS12995, CGL_RS02390, thiC, panD, bioB, CGL_RS04565, hemW(Cgl2292), CGL_RS07975, bioD, CGL_RS04240, folC(Cgl2375), cg2548, CGL_RS08305, folB, CGL_RS05120, coaE, CGL_RS05435, dxr, dxs, CGL_RS07705, CGL_RS12960, CGL_RS09840, hemL, CGL_RS05865, CGL_RS06545, CGL_RS13640, CGL_RS01805, mtr, ggt(Cgl0954), folE(Cgl2695), CGL_RS08255, thiM, hemC, folK, CGL_RS06430, idi, lplA(Cgl1074), lipB, lipA, ispG(Cgl2014), ispF, ispD, panB, mog(Cgl1191), CGL_RS01095, Cgl0208, nadK(Cgl1413), nadE, CGL_RS12350, cobT, nadC, CGL_RS02350, CGL_RS02400, serC, CGL_RS07320, coaA(Cgl0995), hemB, coaBC, CGL_RS02220, coaD, CGL_RS04575, thiD, nadA(Cgl1069), ribH, CGL_RS07980, CGL_RS03220, menD, menE(Cgl0450), thiL(Cgl1323), CGL_RS10145, CGL_RS11320, hemD(Cgl0429), hemE, CGL_RS12515